Pathway: Lipopolysaccharide biosynthesis - Chlamydia trachomatis J/6276tet1
KEGG pathway ctjt00540
Organism: Chlamydia trachomatis J/6276tet1 (Prokaryotes > Bacteria > Chlamydiota > Chlamydia)
Derived from the reference map by orthology, which does not show that the pathway is active here.
Class: Metabolism > Glycan biosynthesis and metabolism

Lipopolysaccharide (LPS) is the major component of the outer membrane of Gram-negative bacteria consisting of three domains: a hydrophobic anchor called lipid A, a non-repeating core oligosaccharide (OS) and a repetitive glycan polymer called O-antigen or O-polysaccharide (O-PS). The enzymes for the biosynthesis of lipid A are well conserved among Gram-negative bacterial species. The core OS connecting lipid A with O-antigen is divided into inner and outer parts. Five core types, K-12 and R1-R4, are identified in Escherichia coli, with the common inner part composed of Kdo (ketodeoxyoctulosonic acid) and Hep (heptose) residues and the outer part made of various sugar residues. O-antigen is the most variable part used for serotyping of pathogenic Escherichia coli, where about 170 types are known. All three domains are involved in toxicity, pathogenicity, antimicrobial resistance and other activities.

KDO2-lipid A biosynthesis, Raetz pathway, LpxL-LpxM type (module M00060, partly present)
1. UDP-N-acetyl-alpha-D-glucosamine => UDP-3-O-(3-hydroxytetradecanoyl)-N-acetylglucosamine. (3R)-3-Hydroxytetradecanoyl-[acyl-carrier protein] + UDP-N-acetyl-alpha-D-glucosamine <=> Acyl-carrier protein + UDP-3-O-(3-hydroxytetradecanoyl)-N-acetylglucosamine (R04567, EC 2.3.1.129). Catalysed by UDP-N-acetylglucosamine acyltransferase: CTJTET1_02820.
2. UDP-3-O-(3-hydroxytetradecanoyl)-N-acetylglucosamine => UDP-3-O-(3-hydroxytetradecanoyl)-D-glucosamine. UDP-3-O-(3-hydroxytetradecanoyl)-N-acetylglucosamine + H2O <=> UDP-3-O-(3-hydroxytetradecanoyl)-D-glucosamine + Acetate (R04587, EC 3.5.1.108). Catalysed by UDP-3-O-[3-hydroxymyristoyl] N-acetylglucosamine deacetylase: lpxC (CTJTET1_02830).
3. UDP-3-O-(3-hydroxytetradecanoyl)-D-glucosamine => UDP-2,3-bis(3-hydroxytetradecanoyl)glucosamine. UDP-3-O-(3-hydroxytetradecanoyl)-D-glucosamine + (3R)-3-Hydroxytetradecanoyl-[acyl-carrier protein] <=> UDP-2,3-bis(3-hydroxytetradecanoyl)glucosamine + Acyl-carrier protein (R04550, EC 2.3.1.191). Catalysed by UDP-3-O-[3-hydroxymyristoyl] glucosamine N-acyltransferase: lpxD (CTJTET1_01265).
4. UDP-2,3-bis(3-hydroxytetradecanoyl)glucosamine => Lipid X. Reaction R04549. No gene is listed for this step.
5. UDP-2,3-bis(3-hydroxytetradecanoyl)glucosamine + Lipid X => Lipid A disaccharide. UDP-2,3-bis(3-hydroxytetradecanoyl)glucosamine + Lipid X <=> UDP + Lipid A disaccharide (R04606, EC 2.4.1.182). Catalysed by lipid-A-disaccharide synthase: lpxB (CTJTET1_02150).
6. Lipid A disaccharide => 2,3,2'3'-Tetrakis(3-hydroxytetradecanoyl)-D-glucosaminyl-1,6-beta-D-glucosamine 1,4'-bisphosphate. ATP + Lipid A disaccharide <=> ADP + 2,3,2'3'-Tetrakis(3-hydroxytetradecanoyl)-D-glucosaminyl-1,6-beta-D-glucosamine 1,4'-bisphosphate (R04657, EC 2.7.1.130). Catalysed by tetraacyldisaccharide 4'-kinase: lpxK (CTJTET1_02105).
7. 2,3,2'3'-Tetrakis(3-hydroxytetradecanoyl)-D-glucosaminyl-1,6-beta-D-glucosamine 1,4'-bisphosphate => 3-Deoxy-D-manno-octulosonyl-lipid IV(A). 2,3,2'3'-Tetrakis(3-hydroxytetradecanoyl)-D-glucosaminyl-1,6-beta-D-glucosamine 1,4'-bisphosphate + CMP-3-deoxy-D-manno-octulosonate <=> 3-Deoxy-D-manno-octulosonyl-lipid IV(A) + CMP (R04658, EC 2.4.99.12). Catalysed by 3-deoxy-D-manno-octulosonic-acid transferase: CTJTET1_01085.
8. 3-Deoxy-D-manno-octulosonyl-lipid IV(A) => KDO2-lipid IVA. 3-Deoxy-D-manno-octulosonyl-lipid IV(A) + CMP-3-deoxy-D-manno-octulosonate <=> KDO2-lipid IVA + CMP (R05074, EC 2.4.99.13). Catalysed by 3-deoxy-D-manno-octulosonic-acid transferase: CTJTET1_01085.
9. KDO2-lipid IVA => Lauroyl-KDO2-lipid IV(A). Dodecanoyl-[acyl-carrier protein] + KDO2-lipid IVA <=> Lauroyl-KDO2-lipid IV(A) + Acyl-carrier protein (R05146, EC 2.3.1.241). Catalysed by Kdo2-lipid IVA lauroyltransferase/acyltransferase: CTJTET1_00055.
10. Lauroyl-KDO2-lipid IV(A) => KDO2-lipid A. Reaction R05075. No gene is listed for this step.

Further reactions
  D-Arabinose 5-phosphate => 3-Deoxy-D-manno-octulosonate 8-phosphate. 3-Deoxy-D-manno-octulosonate 8-phosphate + Orthophosphate <=> Phosphoenolpyruvate + D-Arabinose 5-phosphate + H2O (R03254, EC 2.5.1.55). Catalysed by 2-dehydro-3-deoxyphosphooctonate aldolase (KDO 8-P synthase): CTJTET1_03490.
  3-Deoxy-D-manno-octulosonate => CMP-3-deoxy-D-manno-octulosonate. CTP + 3-Deoxy-D-manno-octulosonate <=> Diphosphate + CMP-3-deoxy-D-manno-octulosonate (R03351, EC 2.7.7.38). Catalysed by 3-deoxy-manno-octulosonate cytidylyltransferase (CMP-KDO synthetase): CTJTET1_00955.
  Octadecanoyl-[acyl-carrier protein] + H. pylori KDO2-lipid IVA <=> Stearoyl-KDO2-lipid IVA + Acyl-carrier protein (R12193, EC 2.3.1.-). Catalysed by Kdo2-lipid IVA lauroyltransferase/acyltransferase: CTJTET1_00055.
  D-Arabinose 5-phosphate <=> D-Ribulose 5-phosphate (R01530, EC 5.3.1.13). Catalysed by arabinose-5-phosphate isomerase: CTJTET1_02085.
  3-Deoxy-D-manno-octulosonyl-lipid IV(A) + CMP-3-deoxy-D-manno-octulosonate <=> Di[3-deoxy-D-manno-octulosonyl]-lipid IV(A) + CMP (R06285, EC 2.4.99.13). Catalysed by 3-deoxy-D-manno-octulosonic-acid transferase: CTJTET1_01085.
